Methionine Metabolism in Bifidobacterium breve DSM 20213 JCM 1192
Subsystem of EMBL GEMs Bifidobacterium breve DSM 20213 JCM 1192, a genome-scale metabolic model of Bifidobacterium breve DSM 20213 JCM 1192. It holds 25 reactions and 14 genes.
The model file names no subsystems; reactions are grouped by the subsystem or pathway that their identifiers have in BiGG, VMH, KEGG or MetaCyc, so a group may be only a fragment of its pathway.

1. Homoserine O trans acetylase (HSERTA), EC 2.3.1.31
   Acetyl-CoA + L-Homoserine ⇌ CoA + O Acetyl L homoserine  (cytosol)
   Genes: BBBR_RS03930 [WP_003829053_1] or BBBR_RS01340 [WP_014483418_1]

2. O acetylhomoserine  thiol  lyase (AHSERL2), EC 2.5.1.49
   Hydrogen sulfide + O Acetyl L homoserine → Acetate + H+ + L-Homocysteine  (cytosol)
   Genes: BBBR_RS02950 [WP_003828706_1] or WP_003828711.1 or BBBR_RS03930 [WP_003829053_1]

3. Adenosylhomocysteinase (AHCi), EC 3.3.1.1
   S-Adenosyl-L-homocysteine + H2O ⇌ Adenosine + L-Homocysteine  (cytosol)

4. Cystathionine beta synthase (CYSTS), EC 4.2.1.22
   L-Homocysteine + L-Serine → L-Cystathionine + H2O  (cytosol)
   Genes: BBBR_RS02360 [WP_003828510_1]

5. Cystathionine g lyase (CYSTGL), EC 4.4.1.1
   L-Cystathionine + H2O → 2-Oxobutanoate + L-Cysteine + Ammonium  (cytosol)
   Genes: BBBR_RS02950 [WP_003828706_1]

6. Metb1 (METB1), EC 2.5.1.48
   L-Cysteine + O Acetyl L homoserine → Acetate + L-Cystathionine + H+  (cytosol)
   Genes: BBBR_RS02950 [WP_003828706_1]

7. Cystathionine b-lyase (CYSTL), EC 4.4.1.8
   L-Cystathionine + H2O → L-Homocysteine + Ammonium + Pyruvate  (cytosol)
   Genes: BBBR_RS02950 [WP_003828706_1] or BBBR_RS03870 [WP_003829038_1]

8. Homocysteine S-methyltransferase (HCYSMT), EC 2.1.1.10
   S-Adenosyl-L-methionine + L-Homocysteine → S-Adenosyl-L-homocysteine + H+ + L-Methionine  (cytosol)

9. S-adenosylhomocysteine nucleosidase (AHCYSNS), EC 3.2.2.9
   S-Adenosyl-L-homocysteine + H2O → Adenine + S-Ribosyl-L-homocysteine  (cytosol)
   Genes: mtnN [WP_003829823_1]

10. S-ribosylhomocysteine cleavage enzyme (RHCCE), EC 4.4.1.21
   S-Ribosyl-L-homocysteine → 4,5-dihydroxy-2,3-pentanedione + L-Homocysteine  (cytosol)
   Genes: BBBR_RS02375 [WP_003828516_1]

11. 4,5-dihydroxy-2,3-pentanedione cyclization (spontaneous) (DHPTDCs2)
   4,5-dihydroxy-2,3-pentanedione → (2R,4S)-2-methyl-2,4-dihydroxydihydrofuran-3-one  (cytosol)
   Genes: none (spontaneous)

12. (2R,4S)-2-methyl-2,3,3,4-tetrahydroxytetrahydrofuran synthesis (spontaneous) (MTHTHFSs)
   H2O + (2R,4S)-2-methyl-2,4-dihydroxydihydrofuran-3-one → (2R,4S)-2-methyl-2,3,3,4-tetrahydroxytetrahydrofuran  (cytosol)
   Genes: none (spontaneous)

13. Homocysteine Methyltransferase (HCYSMT2), EC 2.1.1.10
   L-Homocysteine + S-Methyl-L-methionine → H+ + 2 L-Methionine  (cytosol)

14. Methionine adenosyltransferase (METAT), EC 2.5.1.6
   ATP + H2O + L-Methionine → S-Adenosyl-L-methionine + Phosphate + Diphosphate  (cytosol)
   Genes: metK [WP_003830250_1]

15. Methionine g lyase (METGL), EC 4.4.1.11
   H2O + L-Methionine → 2-Oxobutanoate + Ammonium + Methanethiol  (cytosol)
   Genes: WP_003828711.1

16. Methionine oxidation (spontaneous) (METOX1s)
   Hydrogen peroxide + L-Methionine → H2O + L-Methionine Sulfoxide  (cytosol)
   Genes: none (spontaneous)

17. L-methionine-S-oxide reductase (METSOXR1), EC 1.8.4.14
   L-Methionine Sulfoxide + Reduced thioredoxin → H2O + L-Methionine + Oxidized thioredoxin  (cytosol)
   Genes: msrB [WP_003827941_1] or (trxA [WP_003828388_1] and BBBR_RS02485 [WP_019727896_1])

18. Methionine oxidation 2 (spontaneous) (METOX2s)
   Hydrogen peroxide + L-Methionine → H2O + L-methionine-R-sulfoxide  (cytosol)
   Genes: none (spontaneous)

19. L-methionine-R-sulfoxide reductase (METSOXR2), EC 1.8.4.14
   L-methionine-R-sulfoxide + Reduced thioredoxin → H2O + L-Methionine + Oxidized thioredoxin  (cytosol)
   Genes: msrB [WP_003827941_1]

20. Methionine synthase (METS), EC 2.1.1.13
   5-Methyltetrahydrofolate + L-Homocysteine → H+ + L-Methionine + 5,6,7,8-Tetrahydrofolate  (cytosol)
   Genes: metE [WP_003829308_1]

21. METS (METS_1), EC 2.1.1.13
   5-Methyltetrahydrofolate + L-Homocysteine → L-Methionine + 5,6,7,8-Tetrahydrofolate  (cytosol)
   Genes: metE [WP_003829308_1]

22. O-succinylhomoserine lyase (L-cysteine) (SHSL1), EC 2.5.1.48
   L-Cysteine + O-Succinyl-L-homoserine → L-Cystathionine + H+ + Succinate  (cytosol)
   Genes: BBBR_RS02950 [WP_003828706_1] or WP_003828711.1 or BBBR_RS03930 [WP_003829053_1] or (BBBR_RS02365 [WP_003828511_1] and WP_003828711.1)

23. Homoserine O-succinyltransferase (HSST), EC 2.3.1.46
   L-Homoserine + Succinyl-CoA → CoA + O-Succinyl-L-homoserine  (cytosol)
   Genes: BBBR_RS01340 [WP_014483418_1]

24. O-succinylhomoserine lyase (H2S) (SHSL2r), EC 2.5.1.48
   Hydrogen sulfide + O-Succinyl-L-homoserine → H+ + L-Homocysteine + Succinate  (cytosol)
   Genes: BBBR_RS02950 [WP_003828706_1] or BBBR_RS03930 [WP_003829053_1]

25. O succinylhomoserine lyase  elimination   reversible (SHSL4r), EC 4.2.99.9
   H2O + O-Succinyl-L-homoserine → 2-Oxobutanoate + H+ + Ammonium + Succinate  (cytosol)
   Genes: BBBR_RS02950 [WP_003828706_1] or (BBBR_RS02365 [WP_003828511_1] and WP_003828711.1)

Genes: mtnN, BBBR_RS02950, WP_003828711.1, BBBR_RS03930, BBBR_RS03870, BBBR_RS02360, BBBR_RS01340, metK, metE, msrB, trxA, BBBR_RS02485, BBBR_RS02375, BBBR_RS02365